Butanoate metabolism in Blautia schinkii
Subsystem of 180164.11 (emmamglass/ProbioticsAndWomensHealth), a genome-scale metabolic model of Blautia schinkii. It holds 5 reactions and 3 genes.
The model file names no subsystems; reactions are grouped by the subsystem or pathway that their identifiers have in BiGG, VMH, KEGG or MetaCyc, so a group may be only a fragment of its pathway.
Identifiers like asx:CDL62_16360 are KEGG genes, often of other species, which seem to stand in for this genome's matching genes.

1. rxn02527, EC 1.1.1.-
   Butanal + NADH + H+ ⇌ n-Butanol + NAD  (cytosol)
   Genes: asx:CDL62_16360

2. ENZRXN-201-RXN, EC 1.1.1.-
   NADPH + H+ + Butanal ⇌ NADP + n-Butanol  (cytosol)
   Genes: asx:CDL62_16360

3. butanal dehydrogenase, EC 1.2.1.10, 1.2.1.57, 1.2.1.87
   NAD + CoA + Butanal ⇌ Butyryl-CoA + NADH + H+  (cytosol)
   Genes: rum:CK1_24440

4. Succinate-Semialdehyde:Nadp+ Oxidoreductase (Coa-Acylating), EC 1.2.1.76
   NADPH + H+ + Succinyl-CoA ⇌ NADP + CoA + 4-Oxobutanoate  (cytosol)

5. 4-Hydroxybutanoate:NAD+ oxidoreductase, EC 1.1.1.61, 1.2.1.16
   4-Oxobutanoate + NADH + H+ ⇌ 4-Hydroxybutanoate + NAD  (cytosol)
   Genes: med:MELS_0336